CP012831 (sDiegoMart/coralme): Purine and Pyrimidine Biosynthesis
Organism: an organism or community that the file does not name
21 reactions and 19 genes.
The model file names no subsystems; reactions are grouped by the subsystem or pathway that their identifiers have in BiGG, VMH, KEGG or MetaCyc, so a group may be only a fragment of its pathway.

reaction | equation | compartment | EC | gene rule | PMID
ADSS: Adenylosuccinate synthase | GTP + L-Aspartate + IMP → Phosphate + 2 H+ + GDP + N6-(1,2-Dicarboxyethyl)-AMP | cytosol | 6.3.4.4 | G_PA14_65230 [AO356_08630] | -
ADSL1r: Adenylsuccinate lyase | N6-(1,2-Dicarboxyethyl)-AMP ⇌ AMP + Fumarate | cytosol | 4.3.2.2 | G_PA14_30110 [AO356_22100] | -
ADSL2r: Adenylosuccinate lyase | (S)-2-[5-Amino-1-(5-phospho-D-ribosyl)imidazole-4-carboxamido]succinate ⇌ 5-Amino-1-(5-Phospho-D-ribosyl)imidazole-4-carboxamide + Fumarate | cytosol | 4.3.2.2 | G_PA14_30110 [AO356_22100] | -
AICART: Phosphoribosylaminoimidazolecarboxamide formyltransferase | 10-Formyltetrahydrofolate + 5-Amino-1-(5-Phospho-D-ribosyl)imidazole-4-carboxamide ⇌ 5-Formamido-1-(5-phospho-D-ribosyl)imidazole-4-carboxamide + 5,6,7,8-Tetrahydrofolate | cytosol | 2.1.2.3, 3.5.4.10 | G_PA14_64200 [AO356_08225] | -
IMPC: IMP cyclohydrolase | H2O + IMP ⇌ 5-Formamido-1-(5-phospho-D-ribosyl)imidazole-4-carboxamide | cytosol | 2.1.2.3, 3.5.4.10 | G_PA14_64200 [AO356_08225] | -
DHORDfum: Fumarate dependent DHORD | Fumarate + (S)-Dihydroorotate → Succinate + Orotate | cytosol | 1.3.98.1, 1.3.5.2 | G_PA14_24640 [AO356_02610] | -
ORPT: Orotate phosphoribosyltransferase | Diphosphate + Orotidine 5'-phosphate ⇌ 5-Phospho-alpha-D-ribose 1-diphosphate + Orotate | cytosol | 2.4.2.10 | G_PA14_70370 [AO356_12520] | -
GLUPRT: Glutamine phosphoribosyldiphosphate amidotransferase | H2O + 5-Phospho-alpha-D-ribose 1-diphosphate + L-Glutamine → L-Glutamate + Diphosphate + 5-Phospho-beta-D-ribosylamine | cytosol | 2.4.2.14 | G_PA14_23920 [AO356_21465] | -
PRAGSr: Phosphoribosylglycinamide synthase | ATP + Glycine + 5-Phospho-beta-D-ribosylamine ⇌ ADP + Phosphate + H+ + N1-(5-Phospho-D-ribosyl)glycinamide | cytosol | 6.3.4.13 | G_PA14_64220 [AO356_08230] | -
GARFT: Phosphoribosylglycinamide formyltransferase | 10-Formyltetrahydrofolate + N1-(5-Phospho-D-ribosyl)glycinamide → H+ + 5,6,7,8-Tetrahydrofolate + N2-Formyl-N1-(5-phospho-D-ribosyl)glycinamide | cytosol | 2.1.2.2 | G_PA14_52050 [AO356_19085] or G_PA14_15890 [AO356_17605] | -
PRFGS: Phosphoribosylformylglycinamidine synthase | ATP + H2O + L-Glutamine + N2-Formyl-N1-(5-phospho-D-ribosyl)glycinamide → ADP + L-Glutamate + Phosphate + H+ + 2-(Formamido)-N1-(5-phospho-D-ribosyl)acetamidine | cytosol | 6.3.5.3 | G_PA14_15740 [AO356_17520] | -
PRAIS: Phosphoribosylaminoimidazole synthase | ATP + 2-(Formamido)-N1-(5-phospho-D-ribosyl)acetamidine → ADP + Phosphate + 2 H+ + 5-amino-1-(5-phospho-D-ribosyl)imidazole | cytosol | 6.3.3.1 | G_PA14_52040 [AO356_19090] | -
GART: GAR transformylase-T | ATP + Formate + N1-(5-Phospho-D-ribosyl)glycinamide → ADP + Phosphate + H+ + N2-Formyl-N1-(5-phospho-D-ribosyl)glycinamide | cytosol | 2.1.2.-, 2.1.2.2 | G_PA14_15890 [AO356_17605] | -
ASPCT: Aspartate carbamoyltransferase | L-Aspartate + Carbamoyl phosphate → Phosphate + H+ + N-Carbamoyl-L-aspartate | cytosol | 2.1.3.2 | G_PA14_05260 [AO356_13450] | -
DHORTS: Dihydroorotase | H2O + (S)-Dihydroorotate ⇌ H+ + N-Carbamoyl-L-aspartate | cytosol | 3.5.2.3 | G_PA14_05250 [AO356_13445] or G_PA14_18710 [AO356_18315] | -
CTPS2: CTP synthase (glutamine) | ATP + H2O + L-Glutamine + UTP → ADP + L-Glutamate + Phosphate + 2 H+ + CTP | cytosol | 6.3.4.2 | G_PA14_17290 [AO356_05950] | -
IMPD: IMP dehydrogenase | H2O + NAD+ + IMP → H+ + NADH + Xanthosine 5'-phosphate | cytosol | 1.1.1.205 | G_PA14_15310 [AO356_06525] | -
GMPS2: GMP synthase | ATP + H2O + L-Glutamine + Xanthosine 5'-phosphate → L-Glutamate + 2 H+ + AMP + Diphosphate + GMP | cytosol | 6.3.5.2 | G_PA14_15340 [AO356_06520] | -
OMPDC: Orotidine-5'-phosphate decarboxylase | H+ + Orotidine 5'-phosphate → CO2 + UMP | cytosol | 4.1.1.23 | G_PA14_26890 [AO356_19850] | -
PRASCSi: Phosphoribosylaminoimidazolesuccinocarboxamide synthase | ATP + L-Aspartate + 5-amino-1-(5-phospho-D-ribosyl)imidazole-4-carboxylate → ADP + Phosphate + H+ + (S)-2-[5-Amino-1-(5-phospho-D-ribosyl)imidazole-4-carboxamido]succinate | cytosol | 6.3.2.6 | G_PA14_51240 [AO356_04515] | -
DHORD2: Dihydoorotic acid dehydrogenase (quinone8) | Ubiquinone-8 + (S)-Dihydroorotate → Ubiquinol-8 + Orotate | cytosol | 1.3.5.2 | G_PA14_24640 [AO356_02610] | -